Lysine Metabolism in an organism or community that the file does not name
Subsystem of 170 (SBRG/bigg_models), a genome-scale metabolic model of an organism or community that the file does not name. It holds 3 reactions and 3 genes.

1. Piperideine dehydrogenase (PPRDNDH), EC 1.5.1
   Piperideine + 2 H2O + NAD+ -> 5-Aminopentanoate + H+ + NADH  (cytosol)
   Genes: Y75_p3047

2. Glutarate-semialdehyde:NAD+ oxidoreductase (OXPTNDH), EC 1.2.1.20
   H2O + 5-Oxopentanoate + NAD+ <-> 2 H+ + Glutarate + NADH  (cytosol)
   Genes: Y75_p2604

3. Glutaryl-CoA synthetase (GLCOAS), EC 6.2.1.6
   Glutarate + ATP + CoA -> ADP + Phosphate + Glutaryl-CoA  (cytosol)
   Genes: Y75_p0708

Genes: Y75_p3047, Y75_p2604, Y75_p0708